Lactobacillus gigeriorum DSM 23908 = CRBIP 24.85 (Tjmoutinho/Lactobacillus): Glycerophospholipid metabolism
Organism: Lactobacillus gigeriorum DSM 23908 = CRBIP 24.85
8 reactions and 6 genes.
The model file names no subsystems; reactions are grouped by the subsystem or pathway that their identifiers have in BiGG, VMH, KEGG or MetaCyc, so a group may be only a fragment of its pathway.

reaction | equation | compartment | EC | gene rule | PMID
rxn00758_c: sn-Glycero-3-phosphocholine glycerophosphohydrolase | H2O + Glycerophosphocholine -> H+ + Glycerol-3-phosphate + Choline | cytosol | 3.1.4.2, 3.1.4.46 | 1423751_._3_._peg_._1016 | -
rxn00612_c: sn-Glycerol-3-phosphate:NADP+ 2-oxidoreductase | NADP + Glycerol-3-phosphate <-> NADPH + H+ + Glycerone-phosphate | cytosol | 1.1.1.94 | 1423751_._3_._peg_._146 or 1423751_._3_._peg_._146 | -
rxn00611_c: sn-Glycerol-3-phosphate:NAD+ 2-oxidoreductase | NAD + Glycerol-3-phosphate <-> NADH + H+ + Glycerone-phosphate | cytosol | 1.1.1.8, 1.1.1.94 | 1423751_._3_._peg_._146 or 1423751_._3_._peg_._146 | -
rxn01073_c: sn-Glycero-3-phosphoethanolamine glycerophosphohydrolase | H2O + Glycerophosphoethanolamine <-> H+ + Glycerol-3-phosphate + Aminoethanol | cytosol | 3.1.4.2, 3.1.4.46 | 1423751_._3_._peg_._1016 | -
rxn00621_c: CTP:sn-glycerol-3-phosphate cytidylyltransferase | CTP + Glycerol-3-phosphate <-> PPi + CDPglycerol | cytosol | 2.7.7.39 | 1423751_._3_._peg_._771 | -
rxn00539_c: ethanolamine ammonia-lyase (acetaldehyde-forming) | Aminoethanol <-> NH3 + Acetaldehyde | cytosol | 4.3.1.7 | 1423751_._3_._peg_._1450 | -
rxn00751_c: ATP:choline phosphotransferase | ATP + Choline <-> ADP + H+ + Phosphocholine | cytosol | 2.7.1.32 | 1423751_._3_._peg_._676 | -
rxn01479_c: CTP:ethanolamine-phosphate cytidylyltransferase | CTP + Phosphoethanolamine <-> PPi + CDPethanolamine | cytosol | 2.7.7.14 | 1423751_._3_._peg_._1562 | -

Genes: 1423751_._3_._peg_._1450, 1423751_._3_._peg_._146, 1423751_._3_._peg_._1016, 1423751_._3_._peg_._1562, 1423751_._3_._peg_._676, 1423751_._3_._peg_._771